One subsystem of AGORA2 Escherichia coli P0299483 3, a genome-scale metabolic model of Escherichia coli P0299483 3, version 2.01: 16 reactions and 9 genes.

1. 1-deoxy-D-xylulose 5-phosphate synthase, EC 4.1.3.37
   Glyceraldehyde 3-phosphate + proton + Pyruvate → Carbon dioxide + 1-deoxy-D-xylulose 5-phosphate  (cytosol)
   Genes: 1125650.3.703.peg
   MetaNetX MNXR55306

2. 1-deoxy-D-xylulose reductoisomerase, reversible, EC 1.1.1.267
   1-deoxy-D-xylulose 5-phosphate + proton + Nicotinamide adenine dinucleotide phosphate - reduced ⇌ 2-C-methyl-D-erythritol 4-phosphate + Nicotinamide adenine dinucleotide phosphate  (cytosol)
   Genes: ECP02994833_RS21190
   MetaNetX MNXR1818

3. 2-C-methyl-D-erythritol 4-phosphate cytidylyltransferase, EC 2.7.7.60
   2-C-methyl-D-erythritol 4-phosphate + CTP + proton → 4-(cytidine 5-diphospho)-2-C-methyl-D-erythritol + Diphosphate  (cytosol)
   Genes: ECP02994833_RS08400
   MetaNetX MNXR69431

4. 4-(cytidine 5-diphospho)-2-C-methyl-D-erythritol kinase, EC 2.7.1.148
   4-(cytidine 5-diphospho)-2-C-methyl-D-erythritol + ATP → 2-phospho-4-(cytidine 5-diphospho)-2-C-methyl-D-erythritol + ADP + proton  (cytosol)
   Genes: ECP02994833_RS16040
   MetaNetX MNXR1102

5. 2-C-methyl-D-erythritol 2,4-cyclodiphosphate synthase, EC 4.6.1.12
   2-phospho-4-(cytidine 5-diphospho)-2-C-methyl-D-erythritol → 2-C-methyl-D-erythritol 2,4-cyclodiphosphate + CMP  (cytosol)
   Genes: ECP02994833_RS08405
   MetaNetX MNXR3474

6. 2C-methyl-D-erythritol 2,4 cyclodiphosphate dehydratase, EC 1.17.7.1
   2-C-methyl-D-erythritol 2,4-cyclodiphosphate + Nicotinamide adenine dinucleotide - reduced → 1-hydroxy-2-methyl-2-(E)-butenyl 4-diphosphate + Water + Nicotinamide adenine dinucleotide  (cytosol)
   Genes: ECP02994833_RS09600
   MetaNetX MNXR55700

7. 1-hydroxy-2-methyl-2-(E)-butenyl 4-diphosphate reductase (dmpp), EC 1.17.1.2
   1-hydroxy-2-methyl-2-(E)-butenyl 4-diphosphate + proton + Nicotinamide adenine dinucleotide - reduced → Dimethylallyl diphosphate + Water + Nicotinamide adenine dinucleotide  (cytosol)
   Genes: ECP02994833_RS21945
   MetaNetX MNXR68731

8. 4-hydroxy-3-methylbut-2-enyl diphosphate reductase (NADP), reversible, EC 1.17.1.2
   1-hydroxy-2-methyl-2-(E)-butenyl 4-diphosphate + proton + Nicotinamide adenine dinucleotide phosphate - reduced ⇌ Dimethylallyl diphosphate + Water + Nicotinamide adenine dinucleotide phosphate  (cytosol)
   Genes: ECP02994833_RS21945
   MetaNetX MNXR71767

9. 1-hydroxy-2-methyl-2-(E)-butenyl 4-diphosphate reductase (ipdp), EC 1.17.1.2
   1-hydroxy-2-methyl-2-(E)-butenyl 4-diphosphate + proton + Nicotinamide adenine dinucleotide - reduced → Water + Isopentenyl diphosphate + Nicotinamide adenine dinucleotide  (cytosol)
   Genes: ECP02994833_RS21945
   MetaNetX MNXR55660

10. geranylgeranyltranstransferase, EC 2.5.1.81
   2-trans,6-trans,10-trans-geranylgeranyl diphosphate(3-) + Isopentenyl diphosphate → all-trans-Pentaprenyl diphosphate + Diphosphate  (cytosol)
   Genes: ECP02994833_RS06060
   MetaNetX MNXR71442

11. trans-pentaprenyltranstransferase, EC 2.5.1.90
   Isopentenyl diphosphate + all-trans-Pentaprenyl diphosphate → all-trans-Hexaprenyl diphosphate + Diphosphate  (cytosol)
   Genes: ECP02994833_RS06060
   MetaNetX MNXR74519

12. trans-hexaprenyltranstransferase, EC 2.5.1.30
   all-trans-Hexaprenyl diphosphate + Isopentenyl diphosphate → all-trans-Heptaprenyl diphosphate + Diphosphate  (cytosol)
   Genes: ECP02994833_RS06060
   MetaNetX MNXR69238

13. all-trans-Heptaprenyltransferase, EC 2.5.1.90
   all-trans-Heptaprenyl diphosphate + Isopentenyl diphosphate → all-trans-Octaprenyl diphosphate + Diphosphate  (cytosol)
   Genes: ECP02994833_RS06060
   MetaNetX MNXR74518

14. prenyl transferase, EC 2.5.1.30
   Farnesyl diphosphate + 4 Isopentenyl diphosphate → all-trans-Heptaprenyl diphosphate + 4 Diphosphate  (cytosol)

15. isopentenyl-diphosphateNAD(P)+ oxidoreductase, EC 1.17.1.2
   1-hydroxy-2-methyl-2-(E)-butenyl 4-diphosphate + proton + Nicotinamide adenine dinucleotide phosphate - reduced → Water + Isopentenyl diphosphate + Nicotinamide adenine dinucleotide phosphate  (cytosol)
   Genes: ECP02994833_RS21945
   MetaNetX MNXR57060

16. solanesyl-diphosphate:4-hydroxybenzoate nonaprenyltransferase
   4-hydroxybenzoate + all-trans-Nonaprenyl diphosphate; solanesyl diphosphate ⇌ Nonaprenyl-4-hydroxybenzoate + Diphosphate  (cytosol)
   Genes: ECP02994833_RS02170

Subsystem: Terpenoid backbone biosynthesis